One subsystem of P3_C2 (Mvgnu/glyclact), a genome-scale metabolic model of an organism or community that the file does not name: 3 reactions and 3 genes.
The model file names no subsystems; reactions are grouped by the subsystem or pathway that their identifiers have in BiGG, VMH, KEGG or MetaCyc, so a group may be only a fragment of its pathway.

- Cellobiose [extracellular space] + 2 H+ [cytosol] + Phosphoenolpyruvate [cytosol] => Cellobiose 6 phosphate C12H21O14P [cytosol] + Pyruvate [cytosol]. CELLBpts_2, encoded by JDLLKACB_00085.
- L-fuculose [extracellular space] + Phosphoenolpyruvate [cytosol] => L-Fuculose 1-phosphate [cytosol] + Pyruvate [cytosol]. FUCpts, no gene assigned.
- Phosphoenolpyruvate [cytosol] + D-Sorbitol [extracellular space] => Pyruvate [cytosol] + D-Sorbitol 6-phosphate [cytosol]. D-sorbitol transport via PEP:Pyr PTS, encoded by JDLLKACB_00086 or JDLLKACB_00087.

Genes: JDLLKACB_00085, JDLLKACB_00086, JDLLKACB_00087

Subsystem: PEP-dependent transporter